Glucosinolate biosynthesis in Propionibacterium acnes 6609
Subsystem of Path2Models BMID000000142057, a genome-scale metabolic model of Propionibacterium acnes 6609. It holds 3 reactions and 1 gene.
The model assigns no subsystems; reactions are grouped by the KEGG pathway of their KEGG reaction, so a group may be only a fragment of its pathway. Arrows are two-way because the pipeline did not curate directions.

reaction | equation | compartment | EC | gene rule | PMID
L-Valine:2-oxoglutarate aminotransferase | 3-methyl-2-oxobutanoate + L-glutamate ⇌ L-valine zwitterion + 2-oxoglutarate | intracellular | 2.6.1.42, 2.6.1.6 | TIB1ST10_07045 | -
L-Isoleucine:2-oxoglutarate aminotransferase | 2-oxoglutarate + L-isoleucine zwitterion ⇌ (S)-3-methyl-2-oxovalerate + L-glutamate | intracellular | 2.6.1.42, 2.6.1.67 | TIB1ST10_07045 | -
L-Leucine:2-oxoglutarate aminotransferase | 4-methyl-2-oxopentanoate + L-glutamate ⇌ L-leucine zwitterion + 2-oxoglutarate | intracellular | 2.6.1.42, 2.6.1.6, 2.6.1.67 | TIB1ST10_07045 | -